One subsystem of Caccovivens_sp930990975_corn_gapFilled_adapted (ParkinsonLab/Chicken_microbiome), a genome-scale metabolic model of an organism or community that the file does not name: 5 reactions.
The model file names no subsystems; reactions are grouped by the subsystem or pathway that their identifiers have in BiGG, VMH, KEGG or MetaCyc, so a group may be only a fragment of its pathway.

- H2O + Phosphoenolpyruvate + D-Erythrose4-phosphate -> Phosphate + DAHP in the cytosol. Phosphoenolpyruvate:D-erythrose-4-phosphate C-(1-carboxyvinyl)transferase (phosphate hydrolysing, 2-carboxy-2-oxoethyl-forming) (EC 2.5.1.54, 4.1.2.15), no gene assigned. KEGG R01826; MetaNetX MNXR97218.
- DAHP -> Phosphate + 5-Dehydroquinate in the cytosol. 2-Dehydro-3-deoxy-D-arabino-heptonate 7-phosphate phosphate-lyase (cyclyzing) (EC 4.2.3.4), no gene assigned. KEGG R03083; MetaNetX MNXR97447.
- 5-Dehydroquinate -> H2O + 3-Dehydroshikimate in the cytosol. 3-Dehydroquinate hydro-lyase (EC 4.2.1.10), no gene assigned. KEGG R03084; MetaNetX MNXR97449.
- NAD + Shikimate <-> H+ + NADH + 3-Dehydroshikimate in the cytosol. shikimate:NAD+ 3-oxidoreductase (EC 1.1.1.-, 1.1.1.282), no gene assigned. KEGG R06847; MetaNetX MNXR110586.
- ATP + Shikimate -> ADP + H+ + 3-phosphoshikimate in the cytosol. ATP:shikimate 3-phosphotransferase (EC 2.7.1.71), no gene assigned. KEGG R02412; MetaNetX MNXR104379.

Subsystem: Phenylalanine, tyrosine and tryptophan biosynthesis